One subsystem of Rhodoferax_mEmC_6_nex (diana-sz/community_ecms), a genome-scale metabolic model of an organism or community that the file does not name: 772 reactions (part 3 of 3).

504. dihydroorotic acid (menaquinone-8)
   (S)-Dihydroorotate + Menaquinone 8 -> Menaquinol 8 + Orotate  (cytosol)

505. Glycolate oxidase
   2-Demethylmenaquinone 8 + Glycolate -> 2-Demethylmenaquinol 8 + Glyoxylate  (cytosol)

506. glycolate transport via proton symport, reversible
   Glycolate [extracellular space] + H+ [extracellular space] <-> Glycolate [cytosol] + H+ [cytosol]

507. propionate transport in/out via proton symport
   H+ [extracellular space] + Propionate (n-C3:0) [extracellular space] <-> H+ [cytosol] + Propionate (n-C3:0) [cytosol]

508. succinate-semialdehyde dehydrogenase (NADP), EC 1.2.1.16, 1.2.1.79
   H2O + NADP+ + Succinic semialdehyde -> 2 H+ + NADPH + Succinate  (cytosol)

509. lysine 2,3-aminomutase, EC 5.4.3.2
   lys-L <-> (3S)-3,6-Diaminohexanoate  (cytosol)

510. Lysyl-tRNA synthetase, EC 6.1.1.6
   ATP C10H12N5O13P3 + lys-L + TRNA(Lys) -> AMP + L-Lysine-tRNA (Lys) + Diphosphate  (cytosol)

511. histidinol-phosphatase, EC 3.1.3.15
   H2O + L-Histidinol phosphate -> L-Histidinol + Phosphate  (cytosol)

512. histidinol dehydrogenase, EC 1.1.1.23
   H2O + L-Histidinol + 2 NAD+ -> 3 H+ + his-L + 2 NADH  (cytosol)

513. Histidyl-tRNA synthetase, EC 6.1.1.21
   ATP C10H12N5O13P3 + his-L + TRNA(His) -> AMP + L-Histidyl-tRNA(His) + Diphosphate  (cytosol)

514. Prolyl-tRNA synthetase, EC 6.1.1.15
   ATP C10H12N5O13P3 + pro-L + TRNA(Pro) -> AMP + Diphosphate + L-Prolyl-tRNA(Pro)  (cytosol)

515. L-proline:Na+ symporter
   Sodium [extracellular space] + pro-L [extracellular space] <-> Sodium [cytosol] + pro-L [cytosol]

516. Cysteinyl-tRNA synthetase, EC 6.1.1.15, 6.1.1.16
   ATP C10H12N5O13P3 + cys-L + TRNA(Cys) -> AMP + L-Cysteinyl-tRNA(Cys) + Diphosphate  (cytosol)

517. Tryptophanase (L-cysteine), EC 4.4.1.1, 4.4.1.28, 4.4.1.8
   cys-L + H2O -> Hydrogen sulfide + H+ + Ammonium + Pyruvate  (cytosol)

518. cystathionine b-lyase, EC 4.4.1.8
   cysth-L + H2O -> hcys-L + Ammonium + Pyruvate  (cytosol)

519. Undecaprenyl diphosphate synthase, EC 2.5.1, 2.5.1.31, 2.5.1.
   Farnesyl diphosphate + 8 Isopentenyl diphosphate -> 8 Diphosphate + Undecaprenyl diphosphate  (cytosol)

520. 1-hydroxy-2-methyl-2-(E)-butenyl 4-diphosphate reductase (ipdp), EC 1.17.1.2
   1-hydroxy-2-methyl-2-(E)-butenyl 4-diphosphate + H+ + NADH -> H2O + Isopentenyl diphosphate + NAD+  (cytosol)

521. Isoleucyl-tRNA synthetase, EC 6.1.1.5
   ATP C10H12N5O13P3 + ile-L + TRNA(Ile) -> AMP + L-Isoleucyl-tRNA(Ile) + Diphosphate  (cytosol)

522. Phenylalanyl-tRNA synthetase, EC 6.1.1.20
   ATP C10H12N5O13P3 + phe-L + TRNA(Phe) -> AMP + L-Phenylalanyl-tRNA(Phe) + Diphosphate  (cytosol)

523. Threonyl-tRNA synthetase, EC 6.1.1.3
   ATP C10H12N5O13P3 + thr-L + TRNA(Thr) -> AMP + Diphosphate + L-Threonyl-tRNA(Thr)  (cytosol)

524. Tyrosyl-tRNA synthetase, EC 6.1.1.1
   ATP C10H12N5O13P3 + TRNA(Tyr) + tyr-L -> AMP + Diphosphate + L-Tyrosyl-tRNA(Tyr)  (cytosol)

525. Valyl-tRNA synthetase, EC 6.1.1.9
   ATP C10H12N5O13P3 + TRNA(Val) + val-L -> AMP + Diphosphate + L-Valyl-tRNA(Val)  (cytosol)

526. hydroxymethylpyrimidine kinase (UTP)
   4-Amino-5-hydroxymethyl-2-methylpyrimidine + UTP C9H11N2O15P3 -> 4-Amino-2-methyl-5-phosphomethylpyrimidine + H+ + UDP C9H11N2O12P2  (cytosol)

527. Amylomaltase (maltotriose), EC 2.4.1.25
   Maltose + Maltotriose -> glc-D + Maltotetraose  (cytosol)

528. Amylomaltase (maltotetraose), EC 2.4.1.25
   Maltose + Maltotetraose -> glc-D + Maltopentaose  (cytosol)

529. Amylomaltase (maltopentaose), EC 2.4.1.25
   Maltose + Maltopentaose -> glc-D + Maltohexaose  (cytosol)

530. Amylomaltase (maltohexaose), EC 2.4.1.25
   Maltose + Maltohexaose -> glc-D + Maltoheptaose  (cytosol)

531. Maltodextrin phosphorylase (maltoheptaose), EC 2.4.1.1
   Maltoheptaose + Phosphate <-> D-Glucose 1-phosphate + Maltohexaose  (cytosol)

532. Maltodextrin phosphorylase (maltopentaose), EC 2.4.1.1
   Maltopentaose + Phosphate <-> D-Glucose 1-phosphate + Maltotetraose  (cytosol)

533. Maltodextrin phosphorylase (maltohexaose), EC 2.4.1.1
   Maltohexaose + Phosphate <-> D-Glucose 1-phosphate + Maltopentaose  (cytosol)

534. glucose-1-phosphate adenylyltransferase, EC 2.7.7.27
   ATP C10H12N5O13P3 + D-Glucose 1-phosphate + H+ -> ADPglucose + Diphosphate  (cytosol)

535. glycogen synthase (ADPGlc), EC 2.4.1.21
   ADPglucose -> ADP C10H12N5O10P2 + Glycogen C6H10O5 + H+  (cytosol)

536. glycogen phosphorylase
   Glycogen C6H10O5 + Phosphate -> D-Glucose 1-phosphate  (cytosol)

537. galactonate dehydratase, EC 4.2.1.140, 4.2.1.6
   galctn-D -> 2-Dehydro-3-deoxy-D-galactonate + H2O  (cytosol)

538. 2-dehydro-3-deoxygalactonokinase, EC 2.7.1.178, 2.7.1.58
   2-Dehydro-3-deoxy-D-galactonate + ATP C10H12N5O13P3 -> 2-Dehydro-3-deoxy-D-galactonate 6-phosphate + ADP C10H12N5O10P2 + H+  (cytosol)

539. 2-dehydro-3-deoxy-6-phosphogalactonate aldolase
   2-Dehydro-3-deoxy-D-galactonate 6-phosphate -> Glyceraldehyde 3-phosphate + Pyruvate  (cytosol)

540. gluconokinase, EC 2.7.1.12
   ATP C10H12N5O13P3 + glcn-D -> 6-Phospho-D-gluconate + ADP C10H12N5O10P2 + H+  (cytosol)

541. phosphogluconate dehydrogenase
   6-Phospho-D-gluconate + NADP+ -> CO2 + NADPH + ru5p-D  (cytosol)

542. arabinose-5-phosphate isomerase, EC 5.3.1.13
   ru5p-D <-> D-Arabinose 5-phosphate  (cytosol)

543. Phosphoribulokinase
   ATP C10H12N5O13P3 + ru5p-D -> ADP C10H12N5O10P2 + H+ + D-Ribulose 1,5-bisphosphate  (cytosol)

544. ribulose 5-phosphate 3-epimerase, EC 5.1.3.1
   ru5p-D <-> xu5p-D  (cytosol)

545. ribose-5-phosphate isomerase, EC 5.3.1.6
   Alpha-D-Ribose 5-phosphate <-> ru5p-D  (cytosol)

546. 3,4-Dihydroxy-2-butanone-4-phosphate synthase, EC 4.1.99.12
   ru5p-D -> 3,4-dihydroxy-2-butanone 4-phosphate + Formate + H+  (cytosol)

547. riboflavin synthase, EC 2.5.1.78, 2.5.1.9
   4-(1-D-Ribitylamino)-5-aminouracil + 3,4-dihydroxy-2-butanone 4-phosphate -> 6,7-Dimethyl-8-(1-D-ribityl)lumazine + 2 H2O + Phosphate  (cytosol)

548. riboflavin synthase, EC 2.5.1.9
   2 6,7-Dimethyl-8-(1-D-ribityl)lumazine -> 4-(1-D-Ribitylamino)-5-aminouracil + Riboflavin C17H20N4O6  (cytosol)

549. riboflavin kinase, EC 2.7.1.26
   ATP C10H12N5O13P3 + Riboflavin C17H20N4O6 -> ADP C10H12N5O10P2 + FMN + H+  (cytosol)

550. FMN adenylyltransferase, EC 2.7.7.2
   ATP C10H12N5O13P3 + FMN + H+ -> FAD + Diphosphate  (cytosol)

551. nicotinate-nucleotide-dimethylbenzimidazole phosphoribosyltransferase
   Riboflavin C17H20N4O6 -> 5,6-Dimethylbenzimidazole + unknown1  (cytosol)

552. phosphogluconate dehydratase
   6-Phospho-D-gluconate -> 2-Dehydro-3-deoxy-D-gluconate 6-phosphate + H2O  (cytosol)

553. 2-dehydro-3-deoxy-phosphogluconate aldolase, EC 4.1.2.14, 4.1.2.55
   2-Dehydro-3-deoxy-D-gluconate 6-phosphate -> Glyceraldehyde 3-phosphate + Pyruvate  (cytosol)

554. 4-hydroxy-2-oxovalerate aldolase
   4h2oxv -> Acetaldehyde + Pyruvate  (cytosol)

555. hydroxypyruvate reductase, EC 1.1.1.26, 1.1.1.29, 1.1.1.81
   H+ + Hydroxypyruvate + NADH -> (R)-Glycerate + NAD+  (cytosol)

556. glycerate kinase, EC 2.7.1.31
   ATP C10H12N5O13P3 + (R)-Glycerate -> 3-Phospho-D-glycerate + ADP C10H12N5O10P2 + H+  (cytosol)

557. glycerate dehydrogenase
   H+ + Hydroxypyruvate + NADH <-> (R)-Glycerate + NAD+  (cytosol)

558. hydroxypyruvate reductase, EC 1.1.1, 1.1.1.79, 1.1.1.81
   H+ + Hydroxypyruvate + NADPH -> (R)-Glycerate + NADP+  (cytosol)

559. Hexosaminidase, EC 3.2.1.52
   Chitobiose C16H28N2O11 + H2O -> 2 N-Acetyl-D-glucosamine  (cytosol)

560. lactase, EC 3.2.1.108, 3.2.1.23
   H2O + Lactose -> D-Galactose + glc-D  (cytosol)

561. 2-methylisocitrate hydratase
   Cis-2-Methylaconitate + H2O -> Methylisocitrate  (cytosol)

562. phosphoglycolate phosphatase, EC 3.1.3.18
   2-Phosphoglycolate + H2O -> Glycolate + Phosphate  (cytosol)

563. phosphomannomutase, EC 5.4.2.8
   D-Mannose 1-phosphate <-> D-Mannose 6-phosphate  (cytosol)

564. creatininase
   Creatinine + H2O -> Creatine cytosol  (cytosol)

565. dihydroxy-acid dehydratase (2,3-dihydroxy-3-methylbutanoate), EC 4.2.1.9
   (R)-2,3-Dihydroxy-3-methylbutanoate -> 3-Methyl-2-oxobutanoate + H2O  (cytosol)

566. homoserine dehydrogenase (NADPH), EC 1.1.1.3
   hom-L + NADP+ <-> L-Aspartate 4-semialdehyde + H+ + NADPH  (cytosol)

567. 3-isopropylmalate dehydrogenase, EC 1.1.1.85
   3-Carboxy-2-hydroxy-4-methylpentanoate + NAD+ -> 3-Carboxy-4-methyl-2-oxopentanoate + H+ + NADH  (cytosol)

568. 2-Oxo-4-methyl-3-carboxypentanoate decarboxylation, EC 1.1.1.85
   3-Carboxy-4-methyl-2-oxopentanoate + H+ -> 4-Methyl-2-oxopentanoate + CO2  (cytosol)

569. 2-oxoisovalerate dehydrogenase (acylating; 4-methyl-2-oxopentaoate)
   4-Methyl-2-oxopentanoate + CoA + NAD+ <-> CO2 + Isovaleryl-CoA + NADH  (cytosol)

570. acyl-CoA dehydrogenase (isovaleryl-CoA)
   Isovaleryl-CoA + NAD+ -> 3-Methylbut-2-enoyl-CoA + H+ + NADH  (cytosol)

571. L-allo-threonine aldolase
   thr-LA -> Acetaldehyde + Glycine  (cytosol)

572. D-alanyl-aminopeptidase, EC 3.4.13.22
   D-Alanyl-D-alanine + H2O -> 2 ala-D  (extracellular space)

573. formylmethionine deformylase, EC 3.5.1.31
   N Formyl L methionine + H2O -> Formate + met-L  (cytosol)

574. gamma-glutamyltransferase, EC 3.4.19, 3.4.19.13
   Reduced glutathione + H2O -> Cys Gly + glu-L  (extracellular space)

575. methylmalonate-semialdehyde dehydrogenase (propanol), EC 1.2.1.87
   CoA + NAD+ + Propanal -> H+ + NADH + Propanoyl-CoA  (cytosol)

576. methylmalonate-semialdehyde dehydrogenase (malonic semialdehyde), EC 1.2.1, 1.2.1.18, 1.2.1.27
   CoA + Malonate semialdehyde + NAD+ -> Acetyl-CoA + CO2 + NADH  (cytosol)

577. inorganic diphosphatase, EC 3.6.1.1
   H2O + Diphosphate -> H+ + 2 Phosphate  (cytosol)

578. 5-methylthioribose kinase, EC 2.7.1.100
   5-Methylthio-D-ribose + ATP C10H12N5O13P3 -> 5-Methylthio-5-deoxy-D-ribose 1-phosphate + ADP C10H12N5O10P2 + H+  (cytosol)

579. phenylacetate-CoA ligase, EC 6.2.1.30
   ATP C10H12N5O13P3 + CoA + Phenethyl acetate -> AMP + Phenylacetyl-CoA + Diphosphate  (cytosol)

580. 3-Fumarylpyruvate acylhydrolase
   3fpyr + H2O -> Fumarate + H+ + Pyruvate  (cytosol)

581. 3-carboxy-cis,cis-muconate cycloisomerase
   2c25dho <-> 3cmuc + H+  (cytosol)

582. CDP-glucose 4,6-dehydratase
   CDP-glucose <-> cdpddg + H2O  (cytosol)

583. L-sorbosone dehydrogenase
   NADP+ + D-Sorbitol 6-phosphate -> H+ + NADPH + Sorbose 1-phosphate  (cytosol)

584. beta-glucosidase (cellobiose), EC 3.2.1.21, 3.2.1.74
   Cellobiose + H2O -> 2 glc-D  (extracellular space)

585. D-glucose transport via ABC system, EC 3.6.3.17
   ATP C10H12N5O13P3 [cytosol] + glc-D [extracellular space] + H2O [cytosol] -> ADP C10H12N5O10P2 [cytosol] + glc-D [cytosol] + H+ [cytosol] + Phosphate [cytosol]

586. galactarate dehydratase, EC 4.2.1.42
   galctr-D -> 5 Dehydro 4 deoxy D glucarate C6H6O7 + H2O  (cytosol)

587. 5-dehydro-4-deoxyglucarate aldolase, EC 4.1.2.20
   5 Dehydro 4 deoxy D glucarate C6H6O7 -> 2 Hydroxy 3 oxopropanoate + Pyruvate  (cytosol)

588. 1,4-alpha-glucan branching enzyme
   1 4 alpha D Glucosyl n C6H12O6 -> Glycogen C6H10O5  (cytosol)

589. D-malate dehydrogenase (NAD)
   mal-D + NAD+ -> CO2 + NADH + Pyruvate  (cytosol)

590. D-mannonate hydrolyase, EC 4.2.1.8
   D-Mannonate -> 2-Dehydro-3-deoxy-D-gluconate + H2O  (cytosol)

591. 2-dehydro-3-deoxy-D-gluconate transport via proton symport, reversible
   2-Dehydro-3-deoxy-D-gluconate [extracellular space] + H+ [extracellular space] <-> 2-Dehydro-3-deoxy-D-gluconate [cytosol] + H+ [cytosol]

592. ethanolamine ammonia-lyase, EC 4.3.1.7
   Ethanolamine -> Acetaldehyde + Ammonium  (cytosol)

593. GDPmannose 4,6-dehydratase
   GDP D mannose C16H23N5O16P2 -> gdpddm + H2O  (cytosol)

594. GDP-4-dehydro-6-deoxy-D-mannose epimerase, EC 5
   gdpddm <-> GDP-4-oxo-L-fucose  (cytosol)

595. GDP-4-oxo-L-fucose reductase, EC 1.1.1.271
   GDP-4-oxo-L-fucose + H+ + NADPH -> GDP-L-fucose + NADP+  (cytosol)

596. mannose-1-phosphate guanylyltransferase (GDP), EC 2.7.7.22
   GDP C10H12N5O11P2 + H+ + D-Mannose 1-phosphate -> GDP D mannose C16H23N5O16P2 + Phosphate  (cytosol)

597. myo-inositol 1-phosphatase, EC 3.1.3.25
   H2O + mi1p-D -> Myo-Inositol + Phosphate  (cytosol)

598. mercury(II) reductase
   Mercury charged 2 + NADPH <-> H+ + Mercury (uncharged) + NADP+  (cytosol)

599. 1,3-propanediol dehydrogenase
   1,3-Propanediol + NAD+ <-> 3-Hydroxypropanal + H+ + NADH  (cytosol)

600. acyl-carrier protein synthase, EC 2.7.8.7
   Apoprotein + CoA -> ACP + H+ + Adenosine 3',5'-bisphosphate  (cytosol)

601. GTP cyclohydrolase I, EC 3.5.4.16
   GTP C10H12N5O14P3 + H2O -> 2-Amino-4-hydroxy-6-(erythro-1,2,3-trihydroxypropyl)dihydropteridine triphosphate + Formate + H+  (cytosol)

602. Dihydroneopterin triphosphate pyrophosphatase, EC 3.6.1.67
   2-Amino-4-hydroxy-6-(erythro-1,2,3-trihydroxypropyl)dihydropteridine triphosphate + H2O -> Dihydroneopterin monophosphate + H+ + Diphosphate  (cytosol)

603. Dihydroneopterin monophosphate dephosphorylase, EC 3.6.1, 3.6.1.-
   Dihydroneopterin monophosphate + H2O -> Dihydroneopterin + Phosphate  (cytosol)

604. dihydroneopterin aldolase
   Dihydroneopterin -> 2 Amino 4 hydroxy 6 hydroxymethyl 7 8 dihydropteridine + Glycolaldehyde  (cytosol)

605. 2-amino-4-hydroxy-6-hydroxymethyldihydropteridine diphosphokinase
   2 Amino 4 hydroxy 6 hydroxymethyl 7 8 dihydropteridine + ATP C10H12N5O13P3 -> 2 Amino 4 hydroxy 6 hydroxymethyl 7 8 dihydropteridine diphosphate + AMP + H+  (cytosol)

606. Glycolaldehyde dehydrogenase, EC 1.2.1.21
   Glycolaldehyde + H2O + NAD+ -> Glycolate + 2 H+ + NADH  (cytosol)

607. hydroxyethylthiazole kinase, EC 2.7.1.50
   4-Methyl-5-(2-hydroxyethyl)-thiazole + ATP C10H12N5O13P3 -> 4-Methyl-5-(2-phosphoethyl)-thiazole + ADP C10H12N5O10P2 + H+  (cytosol)

608. 4a-hydroxytetrahydrobiopterin dehydratase
   5678thh -> 78dhp + H2O  (cytosol)

609. NAD diphosphatase, EC 3.6.1.22, 3.6.1.9
   H2O + NAD+ -> AMP + 2 H+ + NMN  (cytosol)

610. nicotinamide-nucleotide adenylyltransferase, EC 2.7.7.1, 2.7.7.18
   ATP C10H12N5O13P3 + H+ + NMN -> NAD+ + Diphosphate  (cytosol)

611. NAD kinase, EC 2.7.1.23
   ATP C10H12N5O13P3 + NAD+ -> ADP C10H12N5O10P2 + H+ + NADP+  (cytosol)

612. hydrogen dehydrogenase, EC 1.1.1.23
   Hydrogen + NAD+ <-> H+ + NADH  (cytosol)

613. hydrogen dehydrogenase menquinone (2 H+)
   Hydrogen [extracellular space] + 2 H+ [cytosol] + Menaquinone 7 [cytosol] -> 2 H+ [extracellular space] + Menaquinol 7 [cytosol]

614. 3R)-3-Hydroxydodecanoyl-[acyl-carrier-protein]:NADP+ oxidoreductase
   3-oxododecanoyl-acp + H+ + NADPH -> R 3 Hydroxydodecanoyl acyl carrier protein C12H23O2X + NADP+  (cytosol)

615. (3R)-3-Hydroxydecanoyl-[acyl-carrier-protein]:NADP+ oxidoreductase
   3 Oxodecanoyl acyl carrier protein C10H17O2X + H+ + NADPH -> 3R 3 Hydroxydecanoyl acyl carrier protein C10H19O2X + NADP+  (cytosol)

616. (3R)-3-Hydroxypalmitoyl-[acyl-carrier-protein]:NADP+ oxidoreductase
   3-oxohexadecanoyl-acp + H+ + NADPH -> R-3-hydroxypalmitoyl-acyl-carrierprotein- + NADP+  (cytosol)

617. (3R)-3-Hydroxyhexanoyl-[acyl-carrier-protein]:NADP+ oxidoreductase
   3 Oxohexanoyl acyl carrier protein C6H9O2X + H+ + NADPH -> R 3 Hydroxyhexanoyl acp C6H11O2X + NADP+  (cytosol)

618. (3R)-3-Hydroxyoctanoyl-[acyl-carrier-protein]:NADP+ oxidoreductase
   3-oxooctanoyl-acp + H+ + NADPH -> R-3-Hydroxyoctanoyl-acyl-carrier protein + NADP+  (cytosol)

619. (3R)-3-Hydroxyoctadecanoyl-[acyl-carrier-protein]:NADP+ oxidoreductase
   3 Oxooctadecanoyl acp + H+ + NADPH -> 3R 3 Hydroxyoctadecanoyl acyl carrier protein + NADP+  (cytosol)

620. 3R)-3-Hydroxytetradecanoyl-[acyl-carrier-protein]:NADP+ oxidoreductase
   3 Oxotetradecanoyl acyl carrier protein C14H25O2X + H+ + NADPH -> 3R 3 Hydroxytetradecanoyl acyl carrier protein C14H27O2X + NADP+  (cytosol)

621. 3-hydroxybutyrate dehydrogenase
   3hbut-R + NAD+ <-> Acetoacetate + H+ + NADH  (cytosol)

622. S-Formylglutathione hydrolase
   fglut-S + H2O -> Formate + Reduced glutathione + H+  (cytosol)

623. tartrate dehydrogenase, EC 1.1.1.93
   NAD+ + tartr-L <-> H+ + NADH + Oxaloglycolate  (cytosol)

624. tartrate dehydrogenase, EC 1.1.1.93
   NAD+ + Meso Tartaric acid <-> H+ + NADH + Oxaloglycolate  (cytosol)

625. N-acetylmuramoyl-L-alanine amidase, EC 3.5.1.28
   N-Acetyl-D-muramoyl-L-alanine + H2O -> N-Acetyl-D-muramoate + ala-L  (cytosol)

626. fatty-acid--CoA ligase (Iso-C14:0)
   ATP C10H12N5O13P3 + CoA + Fatty acid (Iso-C14:0) <-> AMP + Iso C140 CoA C35H58N7O17P3S1 + Diphosphate  (cytosol)

627. fatty-acid--CoA ligase (anteiso-C15:0)
   ATP C10H12N5O13P3 + CoA + Fatty acid (Anteiso-C15:0) <-> AMP + Anteiso C150 CoA C36H60N7O17P3S1 + Diphosphate  (cytosol)

628. fatty-acid--CoA ligase (Iso-C15:0)
   ATP C10H12N5O13P3 + CoA + Fatty acid (Iso-C15:0) <-> AMP + Iso C150 CoA C36H60N7O17P3S1 + Diphosphate  (cytosol)

629. fatty-acid--CoA ligase (hexadecanoate), EC 6.2.1.3
   ATP C10H12N5O13P3 + CoA + Hexadecanoate (n-C16:0) <-> AMP + Palmitoyl-CoA (n-C16:0CoA) + Diphosphate  (cytosol)

630. fatty-acid--CoA ligase (Iso-C16:0)
   ATP C10H12N5O13P3 + CoA + Fatty acid (iso-C16:0) <-> AMP + Iso C160 CoA C37H62N7O17P3S1 + Diphosphate  (cytosol)

631. fatty-acid--CoA ligase (hexadecenoate)
   ATP C10H12N5O13P3 + CoA + Hexadecenoate (n-C16:1) <-> AMP + Hexadecenoyl-CoA (n-C16:1CoA) + Diphosphate  (cytosol)

632. fatty-acid--CoA ligase (Iso-C16:1)
   ATP C10H12N5O13P3 + CoA + Fatty acid (Iso-C16:1) <-> AMP + Iso C161 CoA C37H60N7O17P3S1 + Diphosphate  (cytosol)

633. fatty-acid--CoA ligase (anteiso-C17:0)
   ATP C10H12N5O13P3 + CoA + Fatty acid (Anteiso-C17:0) <-> AMP + Anteiso C170 CoA C38H64N7O17P3S1 + Diphosphate  (cytosol)

634. fatty-acid--CoA ligase (Iso-C17:0)
   ATP C10H12N5O13P3 + CoA + Fatty acid (Iso-C17:0) <-> AMP + Iso C170 CoA C38H64N7O17P3S1 + Diphosphate  (cytosol)

635. fatty-acid--CoA ligase (anteiso-C17:1)
   ATP C10H12N5O13P3 + CoA + Fatty acid (Anteiso-C17:1) <-> AMP + Anteiso C171 CoA C38H62N7O17P3S1 + Diphosphate  (cytosol)

636. fatty-acid--CoA ligase (Iso-C17:1)
   ATP C10H12N5O13P3 + CoA + Fatty acid (Iso-C17:1) <-> AMP + Iso C171 CoA C38H62N7O17P3S1 + Diphosphate  (cytosol)

637. fatty-acid--CoA ligase (octadecanoate), EC 6.2.1.3
   ATP C10H12N5O13P3 + CoA + Octadecanoate (n-C18:0) <-> AMP + Diphosphate + Stearyl CoA n C180CoA C39H66N7O17P3S  (cytosol)

638. fatty-acid--CoA ligase (octadecenoate)
   ATP C10H12N5O13P3 + CoA + Octadecenoate (n-C18:1) <-> AMP + Octadecenoyl-CoA (n-C18:1CoA) + Diphosphate  (cytosol)

639. 3-hydroxyacyl-CoA dehydrogenase (2-Methylacetoacetyl-CoA), EC 1.1.1.35
   (S)-3-Hydroxy-2-methylbutyryl-CoA + NAD+ <-> 2-Methyl-3-acetoacetyl-CoA + H+ + NADH  (cytosol)

640. 3-hydroxyacyl-CoA dehydrogenase
   3-Hydroxy-2-methylpropanoate + NAD+ -> H+ + S Methylmalonate semialdehyde C4H5O3 + NADH  (cytosol)

641. methylmalonate-semialdehyde dehydrogenase (acylating)
   CoA + S Methylmalonate semialdehyde C4H5O3 + NAD+ -> CO2 + NADH + Propanoyl-CoA  (cytosol)

642. hydroxymethylglutaryl-CoA lyase, EC 4.1.3.4
   Hydroxymethylglutaryl CoA -> Acetoacetate + Acetyl-CoA  (cytosol)

643. allantoicase
   Allantoate + H2O -> (-)-Ureidoglycolate + Urea  (cytosol)

644. Cytosine deaminase, EC 3.5.4.1
   Cytosine + H2O + H+ -> Ammonium + Uracil  (cytosol)

645. purine-nucleoside phosphatase (deoxyuridine), EC 2.4.2.1, 2.4.2.2, 2.4.2.3
   Deoxyuridine + Phosphate <-> 2-Deoxy-D-ribose 1-phosphate + Uracil  (cytosol)

646. thymidine phosphorylase, EC 2.4.2.2, 2.4.2.4
   Phosphate + Thymidine <-> 2-Deoxy-D-ribose 1-phosphate + Thymine  (cytosol)

647. 5-Methylcytosine aminohydrolase
   5-Methylcytosine + H2O + H+ <-> Ammonium + Thymine  (cytosol)

648. pyrimidine-nucleoside phosphorylase (uracil)
   Phosphate + Uridine <-> Alpha-D-Ribose 1-phosphate + Uracil  (cytosol)

649. pyrimidine-nucleoside phosphorylase (cytosine)
   Cytosine + Alpha-D-Ribose 1-phosphate <-> Cytidine + Phosphate  (cytosol)

650. uracil transport in/out via proton symport
   H+ [extracellular space] + Uracil [extracellular space] <-> H+ [cytosol] + Uracil [cytosol]

651. dITP pyrophosphatase
   DITP(4-) + H2O -> DIMP C10H12N4O7P + Diphosphate  (cytosol)

652. orotidine-5'-phosphate decarboxylase, EC 4.1.1.23
   H+ + Orotidine 5'-phosphate -> CO2 + UMP  (cytosol)

653. XTP pyrophosphatase
   H2O + XTP -> H+ + Diphosphate + Xanthosine 5'-phosphate  (cytosol)

654. adenylate kinase, EC 2.7.4.3
   AMP + ATP C10H12N5O13P3 <-> 2 ADP C10H12N5O10P2  (cytosol)

655. guanylate kinase (aMP:gTP), EC 2.7.4.10, 2.7.4.4
   AMP + GTP C10H12N5O14P3 <-> ADP C10H12N5O10P2 + GDP C10H12N5O11P2  (cytosol)

656. adentylate kinase (ITP)
   AMP + ITP C10H11N4O14P3 <-> ADP C10H12N5O10P2 + IDP C10H11N4O11P2  (cytosol)

657. AMP nucleosidase, EC 3.2.2.4
   AMP + H2O -> Adenine + Alpha-D-Ribose 5-phosphate  (cytosol)

658. bis(5'-nucleosyl)-tetraphosphatase, EC 3.6.1.41
   P1,P4-Bis(5'-adenosyl) tetraphosphate + H2O -> 2 ADP C10H12N5O10P2 + 2 H+  (cytosol)

659. Ap5A hydrolase, EC 3.6.1.61
   P1,P5-Bis(5'-adenosyl) pentaphosphate + H2O -> ADP C10H12N5O10P2 + ATP C10H12N5O13P3 + 2 H+  (cytosol)

660. Deoxyadenosine deaminase, EC 3.5.4.4
   dad-2 + H2O + H+ -> Deoxyinosine + Ammonium  (cytosol)

661. deoxyuridine kinase (ATP:Deoxyuridine), EC 2.7.1.145, 2.7.1.21
   ATP C10H12N5O13P3 + Deoxyuridine -> ADP C10H12N5O10P2 + DUMP + H+  (cytosol)

662. Gp4G hydrolase
   P1,P4-Bis(5'-guanosyl) tetraphosphate + H2O -> 2 GDP C10H12N5O11P2 + 2 H+  (cytosol)

663. guanine deaminase, EC 3.5.4.3
   Guanine + H2O + H+ -> Ammonium + Xanthine  (cytosol)

664. nucleoside-diphosphate kinase (ATP:GDP), EC 2.7.4.6
   ATP C10H12N5O13P3 + GDP C10H12N5O11P2 <-> ADP C10H12N5O10P2 + GTP C10H12N5O14P3  (cytosol)

665. thymidine kinase (ATP:thymidine), EC 2.7.1.145, 2.7.1.21
   ATP C10H12N5O13P3 + Thymidine -> ADP C10H12N5O10P2 + DTMP + H+  (cytosol)

666. cardiolipin synthetase
   cdpdag + pgly -> cdlp + CMP + H+  (cytosol)

667. GTP diphosphokinase, EC 2.7.6.5
   ATP C10H12N5O13P3 + GTP C10H12N5O14P3 -> AMP + Guanosine 3'-diphosphate 5'-triphosphate + H+  (cytosol)

668. 2-nitropropane dioxygenase, EC 1.13.11.32, 1.13.12.16
   2 2-Nitropropane + O2 -> 2 Acetone + 2 H+ + 2 Nitrite  (cytosol)

669. phosphonoacetate hydrolase
   H2O + Phosphonoacetate -> Acetate + Phosphate  (cytosol)

670. polyphosphate kinase
   ATP C10H12N5O13P3 + Diphosphate -> ADP C10H12N5O10P2 + Inorganic triphosphate  (cytosol)

671. Pyrazinamidase, EC 3.5.1.107
   H2O + Maleamate -> Maleate + Ammonium  (cytosol)

672. ATP synthase (four protons for one ATP), EC 3.6.3.14
   ADP C10H12N5O10P2 [cytosol] + 4 H+ [extracellular space] + Phosphate [cytosol] <-> ATP C10H12N5O13P3 [cytosol] + H2O [cytosol] + 3 H+ [cytosol]

673. NADH dehydrogenase (demethylmenaquinone-8 & 2.8 protons), EC 1.6.5.3
   2-Demethylmenaquinone 8 [cytosol] + 3.8 H+ [cytosol] + NADH [cytosol] -> 2-Demethylmenaquinol 8 [cytosol] + 2.8 H+ [extracellular space] + NAD+ [cytosol]

674. NAD(P) transhydrogenase, EC 1.6.1.1
   2 H+ [extracellular space] + NADH [cytosol] + NADP+ [cytosol] -> 2 H+ [cytosol] + NAD+ [cytosol] + NADPH [cytosol]

675. NAD transhydrogenase
   NAD+ + NADPH -> NADH + NADP+  (cytosol)

676. exopolyphosphatase
   H2O + polypi -> H+ + Phosphate  (cytosol)

677. homoserine kinase, EC 2.7.1.39
   ATP C10H12N5O13P3 + hom-L -> ADP C10H12N5O10P2 + H+ + O-Phospho-L-homoserine  (cytosol)

678. threonine synthase, EC 4.2.3.1
   H2O + O-Phospho-L-homoserine -> Phosphate + thr-L  (cytosol)

679. L-threonine deaminase, EC 4.3.1.19
   thr-L -> 2-Oxobutanoate + Ammonium  (cytosol)

680. Piperidine-6-carboxylate dehydrogenase
   1ppr6p + 2 H2O + NAD+ -> 2aadp + H+ + NADH  (cytosol)

681. succinyl-diaminopimelate desuccinylase, EC 3.5.1.18
   H2O + N-Succinyl-LL-2,6-diaminoheptanedioate -> 26dap-LL + Succinate  (cytosol)

682. diaminopimelate epimerase, EC 5.1.1.7
   26dap-LL <-> Meso-2,6-Diaminoheptanedioate  (cytosol)

683. diaminopimelate decarboxylase, EC 4.1.1.20
   Meso-2,6-Diaminoheptanedioate + H+ -> CO2 + lys-L  (cytosol)

684. L-arabinose transport via ABC system, EC 3.6.3.17
   arab-L [extracellular space] + ATP C10H12N5O13P3 [cytosol] + H2O [cytosol] -> ADP C10H12N5O10P2 [cytosol] + arab-L [cytosol] + H+ [cytosol] + Phosphate [cytosol]

685. L-arginine transport via ABC system, EC 3.6.3.21
   arg-L [extracellular space] + ATP C10H12N5O13P3 [cytosol] + H2O [cytosol] -> ADP C10H12N5O10P2 [cytosol] + arg-L [cytosol] + H+ [cytosol] + Phosphate [cytosol]

686. ATP synthase (four protons for one ATP)
   ADP C10H12N5O10P2 [cytosol] + 4 H+ [extracellular space] + Phosphate [cytosol] -> ATP C10H12N5O13P3 [cytosol] + H2O [cytosol] + 3 H+ [cytosol]

687. benzoate transport in/out via proton symport
   Benzoate [extracellular space] + H+ [extracellular space] <-> Benzoate [cytosol] + H+ [cytosol]

688. calcium efflux  via ABC system, EC 3.6.3, 3.6.3.8
   ATP C10H12N5O13P3 [cytosol] + Calcium [cytosol] + H2O [cytosol] -> ADP C10H12N5O10P2 [cytosol] + Calcium [extracellular space] + H+ [cytosol] + Phosphate [cytosol]

689. cobalt transport in/out via permease (no H+)
   Co2+ [cytosol] <-> Co2+ [extracellular space]

690. chromate transport in/out via proton symport
   Chromate [extracellular space] + H+ [extracellular space] <-> Chromate [cytosol] + H+ [cytosol]

691. iron (III) transport via ABC system, EC 3.6.3.30
   ATP C10H12N5O13P3 [cytosol] + Iron (Fe3+) [extracellular space] + H2O [cytosol] -> ADP C10H12N5O10P2 [cytosol] + Iron (Fe3+) [cytosol] + H+ [cytosol] + Phosphate [cytosol]

692. D-fructose transport via ABC system
   ATP C10H12N5O13P3 [cytosol] + D-Fructose [extracellular space] + H2O [cytosol] -> ADP C10H12N5O10P2 [cytosol] + D-Fructose [cytosol] + H+ [cytosol] + Phosphate [cytosol]

693. fructokinase
   ATP C10H12N5O13P3 + D-Fructose -> ADP C10H12N5O10P2 + D-Fructose 6-phosphate + H+  (cytosol)

694. L-isoleucine transport via ABC system
   ATP C10H12N5O13P3 [cytosol] + H2O [cytosol] + ile-L [extracellular space] -> ADP C10H12N5O10P2 [cytosol] + H+ [cytosol] + ile-L [cytosol] + Phosphate [cytosol]

695. L-leucine transport via ABC system
   ATP C10H12N5O13P3 [cytosol] + H2O [cytosol] + leu-L [extracellular space] -> ADP C10H12N5O10P2 [cytosol] + H+ [cytosol] + leu-L [cytosol] + Phosphate [cytosol]

696. manganese transport via ABC system, EC 3.6.3.35
   ATP C10H12N5O13P3 [cytosol] + H2O [cytosol] + Manganese [extracellular space] -> ADP C10H12N5O10P2 [cytosol] + H+ [cytosol] + Manganese [cytosol] + Phosphate [cytosol]

697. nitrate transport via ABC system
   ATP C10H12N5O13P3 [cytosol] + H2O [cytosol] + Nitrate [extracellular space] -> ADP C10H12N5O10P2 [cytosol] + H+ [cytosol] + Nitrate [cytosol] + Phosphate [cytosol]

698. O2 transport in via diffusion
   O2 [extracellular space] <-> O2 [cytosol]

699. phosphate transport in/out via proton symporter
   H+ [extracellular space] + Phosphate [extracellular space] <-> H+ [cytosol] + Phosphate [cytosol]

700. inorganic diphosphatase (one proton translocation), EC 3.6.1.1
   H2O [cytosol] + Diphosphate [cytosol] -> H+ [extracellular space] + 2 Phosphate [cytosol]

701. D-ribose transport via ABC system, EC 3.6.3.17
   ATP C10H12N5O13P3 [cytosol] + H2O [cytosol] + rib-D [extracellular space] -> ADP C10H12N5O10P2 [cytosol] + H+ [cytosol] + Phosphate [cytosol] + rib-D [cytosol]

702. sulfate transport via ABC system, EC 3.6.3.25
   ATP C10H12N5O13P3 [cytosol] + H2O [cytosol] + Sulfate [extracellular space] -> ADP C10H12N5O10P2 [cytosol] + H+ [cytosol] + Phosphate [cytosol] + Sulfate [cytosol]

703. sulfate adenylyltransferase, EC 2.7.7.4
   ATP C10H12N5O13P3 + GTP C10H12N5O14P3 + H2O + Sulfate -> Adenosine 5'-phosphosulfate + GDP C10H12N5O11P2 + Phosphate + Diphosphate  (cytosol)

704. thiosulfate transport via ABC system, EC 3.6.3.25
   ATP C10H12N5O13P3 [cytosol] + H2O [cytosol] + Thiosulfate [extracellular space] -> ADP C10H12N5O10P2 [cytosol] + H+ [cytosol] + Phosphate [cytosol] + Thiosulfate [cytosol]

705. L-valine transport via ABC system
   ATP C10H12N5O13P3 [cytosol] + H2O [cytosol] + val-L [extracellular space] -> ADP C10H12N5O10P2 [cytosol] + H+ [cytosol] + Phosphate [cytosol] + val-L [cytosol]

706. L-aspartate transport in via proton symport
   asp-L [extracellular space] + H+ [extracellular space] -> asp-L [cytosol] + H+ [cytosol]

707. butanesulfonate transport via ABC system
   ATP C10H12N5O13P3 [cytosol] + Butanesulfonate [extracellular space] + H2O [cytosol] -> ADP C10H12N5O10P2 [cytosol] + Butanesulfonate C4H9O3S [cytosol] + H+ [cytosol] + Phosphate [cytosol]

708. FMN-dependent monooxygenase (butanesulfonate), EC 1.14.14.34, 1.14.14.5, 1.14.14.
   Butanesulfonate C4H9O3S + Flavin mononucleotide reduced + O2 -> Butanal + FMN + H2O + H+ + Sulfite  (cytosol)

709. CO2 transport out via diffusion
   CO2 [extracellular space] <-> CO2 [cytosol]

710. ethanesulfonate transport via ABC system
   ATP C10H12N5O13P3 [cytosol] + Ethanesulfonate [extracellular space] + H2O [cytosol] -> ADP C10H12N5O10P2 [cytosol] + Ethanesulfonate C2H5O3S [cytosol] + H+ [cytosol] + Phosphate [cytosol]

711. FMN-dependent monooxygenase (ethanesulfonate)
   Ethanesulfonate C2H5O3S + Flavin mononucleotide reduced + O2 -> Acetaldehyde + FMN + H2O + H+ + Sulfite  (cytosol)

712. ethanol transport in/out via diffusion
   Ethanol [extracellular space] <-> Ethanol [cytosol]

713. L-glutamine transport via ABC system, EC 3.6.3.21
   ATP C10H12N5O13P3 [cytosol] + gln-L [extracellular space] + H2O [cytosol] -> ADP C10H12N5O10P2 [cytosol] + gln-L [cytosol] + H+ [cytosol] + Phosphate [cytosol]

714. sn-Glycerol 3-phosphate transport via ABC system, EC 3.6.3.20
   ATP C10H12N5O13P3 [cytosol] + Glycerol 3-phosphate [extracellular space] + H2O [cytosol] -> ADP C10H12N5O10P2 [cytosol] + Glycerol 3-phosphate [cytosol] + H+ [cytosol] + Phosphate [cytosol]

715. H2O transport via diffusion
   H2O [extracellular space] <-> H2O [cytosol]

716. hexanesulfonate transport via ABC system
   ATP C10H12N5O13P3 [cytosol] + H2O [cytosol] + Hexanesulfonate [extracellular space] -> ADP C10H12N5O10P2 [cytosol] + H+ [cytosol] + Hexanesulfonate C6H13O3S [cytosol] + Phosphate [cytosol]

717. FMN-dependent monooxygenase (hexanesulfonate)
   Flavin mononucleotide reduced + Hexanesulfonate C6H13O3S + O2 -> FMN + H2O + H+ + Hexanal C6H12O + Sulfite  (cytosol)

718. Homoserine efflux
   H+ [extracellular space] + hom-L [cytosol] -> H+ [cytosol] + hom-L [extracellular space]

719. Isethionate transport via ABC system
   ATP C10H12N5O13P3 [cytosol] + H2O [cytosol] + Isethionate [extracellular space] -> ADP C10H12N5O10P2 [cytosol] + H+ [cytosol] + Isethionate C2H5O4S [cytosol] + Phosphate [cytosol]

720. FMN-dependent monooxygenase (isethionate)
   Flavin mononucleotide reduced + Isethionate C2H5O4S + O2 -> FMN + Glycolaldehyde + H2O + H+ + Sulfite  (cytosol)

721. L-methionine transport via ABC system
   ATP C10H12N5O13P3 [cytosol] + H2O [cytosol] + met-L [extracellular space] -> ADP C10H12N5O10P2 [cytosol] + H+ [cytosol] + met-L [cytosol] + Phosphate [cytosol]

722. D-methionine transport via ABC system
   ATP C10H12N5O13P3 [cytosol] + H2O [cytosol] + met-D [extracellular space] -> ADP C10H12N5O10P2 [cytosol] + H+ [cytosol] + met-D [cytosol] + Phosphate [cytosol]

723. molybdate transport via ABC system, EC 3.6.3.29
   ATP C10H12N5O13P3 [cytosol] + H2O [cytosol] + Molybdate [extracellular space] -> ADP C10H12N5O10P2 [cytosol] + H+ [cytosol] + Molybdate [cytosol] + Phosphate [cytosol]

724. MOPS transport via ABC system
   ATP C10H12N5O13P3 [cytosol] + H2O [cytosol] + MOPS [extracellular space] -> ADP C10H12N5O10P2 [cytosol] + H+ [cytosol] + MOPS C7H14NO4S [cytosol] + Phosphate [cytosol]

725. sodium proton antiporter (H:NA is 2)
   2 H+ [extracellular space] + Sodium [cytosol] -> 2 H+ [cytosol] + Sodium [extracellular space]

726. ammonium transport via diffusion
   Ammonium [extracellular space] <-> Ammonium [cytosol]

727. phosphate transport via ABC system, EC 3.6.3.27
   ATP C10H12N5O13P3 [cytosol] + H2O [cytosol] + Phosphate [extracellular space] -> ADP C10H12N5O10P2 [cytosol] + H+ [cytosol] + 2 Phosphate [cytosol]

728. phosphonate transport via ABC system
   ATP C10H12N5O13P3 [cytosol] + H2O [cytosol] + ppn [extracellular space] -> ADP C10H12N5O10P2 [cytosol] + H+ [cytosol] + Phosphate [cytosol] + ppn [cytosol]

729. putrescine transport via ABC system, EC 3.6.3.31
   ATP C10H12N5O13P3 [cytosol] + H2O [cytosol] + Putrescine [extracellular space] -> ADP C10H12N5O10P2 [cytosol] + H+ [cytosol] + Phosphate [cytosol] + Putrescine [cytosol]

730. spermidine transport via ABC system, EC 3.6.3.31
   ATP C10H12N5O13P3 [cytosol] + H2O [cytosol] + Spermidine [extracellular space] -> ADP C10H12N5O10P2 [cytosol] + H+ [cytosol] + Phosphate [cytosol] + Spermidine [cytosol]

731. sulfoacetate transport via ABC system
   ATP C10H12N5O13P3 [cytosol] + H2O [cytosol] + Sulfoacetate [extracellular space] -> ADP C10H12N5O10P2 [cytosol] + H+ [cytosol] + Phosphate [cytosol] + Sulfoacetate C2H2O5S [cytosol]

732. FMN-dependent monooxygenase (sulfoacetate)
   Flavin mononucleotide reduced + O2 + Sulfoacetate C2H2O5S -> FMN + Glyoxylate + H2O + H+ + Sulfite  (cytosol)

733. ATP maintenance requirment, EC 3.6.1.15, 3.6.1.3, 3.6.1.5
   ATP C10H12N5O13P3 + H2O -> ADP C10H12N5O10P2 + H+ + Phosphate  (cytosol)

734. carbonate dehydratase (HCO3 equilibration reaction), EC 4.2.1.1
   CO2 + H2O <-> H+ + Bicarbonate  (cytosol)

735. Cyanate aminohydrolase, EC 4.2.1.104
   Cyanate + 3 H+ + Bicarbonate -> 2 CO2 + Ammonium  (cytosol)

736. Selenophosphate synthase, EC 2.7.9.3
   ATP C10H12N5O13P3 + H2O + Selenide -> AMP + Phosphate + Selenophosphate  (cytosol)

737. superoxide dismutase
   2 H+ + 2 o2- -> Hydrogen peroxide + O2  (cytosol)

738. 3-isopropylmalate dehydratase, EC 4.2.1.33
   3-Carboxy-2-hydroxy-4-methylpentanoate <-> 2-Isopropylmaleate + H2O  (cytosol)

739. GTP cyclohydrolase II
   GTP C10H12N5O14P3 + 3 H2O -> 2 5 Diamino 6 hydroxy 4 5 phosphoribosylamino pyrimidine + Formate + 2 H+ + Diphosphate  (cytosol)

740. diaminohydroxyphosphoribosylaminopyrimidine deaminase, EC 3.5.4.26
   2 5 Diamino 6 hydroxy 4 5 phosphoribosylamino pyrimidine + H2O + H+ -> 5-Amino-6-(5'-phosphoribosylamino)uracil + Ammonium  (cytosol)

741. 5-amino-6-(5-phosphoribosylamino)uracil reductase, EC 1.1.1.193
   5-Amino-6-(5'-phosphoribosylamino)uracil + H+ + NADPH -> 5-Amino-6-(5'-phosphoribitylamino)uracil + NADP+  (cytosol)

742. pyrimidine phosphatase, EC 3.1.3.-, 3.1.3.104
   5-Amino-6-(5'-phosphoribitylamino)uracil + H2O -> 4-(1-D-Ribitylamino)-5-aminouracil + Phosphate  (cytosol)

743. hydroxymethylpyrimidine kinase (ATP), EC 2.7.1.49
   4-Amino-5-hydroxymethyl-2-methylpyrimidine + ATP C10H12N5O13P3 -> 4-Amino-2-methyl-5-phosphomethylpyrimidine + ADP C10H12N5O10P2 + H+  (cytosol)

744. hydroxymethylpyrimidine kinase (GTP)
   4-Amino-5-hydroxymethyl-2-methylpyrimidine + GTP C10H12N5O14P3 -> 4-Amino-2-methyl-5-phosphomethylpyrimidine + GDP C10H12N5O11P2 + H+  (cytosol)

745. nicotinamidase, EC 3.5.1.19
   H2O + Nicotinamide -> Nicotinate + Ammonium  (cytosol)

746. Hydrolase Class ( RXN R02973), EC 3.5.1.92
   H2O + Pantetheine -> Cysteamine + (R)-Pantothenate  (cytosol)

747. cadmium transport out via ABC system, EC 3.6.3.3, 3.6.3.46
   ATP C10H12N5O13P3 [cytosol] + Cadmium [cytosol] + H2O [cytosol] -> ADP C10H12N5O10P2 [cytosol] + Cadmium [extracellular space] + H+ [cytosol] + Phosphate [cytosol]

748. cadmium transport in via ABC system, EC 3.6.3.46
   ATP C10H12N5O13P3 [cytosol] + Cadmium [extracellular space] + H2O [cytosol] -> ADP C10H12N5O10P2 [cytosol] + Cadmium [cytosol] + H+ [cytosol] + Phosphate [cytosol]

749. cadminum transport out via antiport
   Cadmium [cytosol] + H+ [extracellular space] + Potassium [extracellular space] -> Cadmium [extracellular space] + H+ [cytosol] + Potassium [cytosol]

750. potassium transport in/out via proton symport
   H+ [extracellular space] + Potassium [extracellular space] <-> H+ [cytosol] + Potassium [cytosol]

751. ammonium transport out via K+ antiport
   Potassium [cytosol] + Ammonium [extracellular space] -> Potassium [extracellular space] + Ammonium [cytosol]

752. cobalt transport out via proton antiporter
   Co2+ [cytosol] + H+ [extracellular space] + Potassium [extracellular space] -> Co2+ [extracellular space] + H+ [cytosol] + Potassium [cytosol]

753. zinc transport out via antiport
   H+ [extracellular space] + Potassium [extracellular space] + Zinc [cytosol] -> H+ [cytosol] + Potassium [cytosol] + Zinc [extracellular space]

754. zinc transport in via ABC system
   ATP C10H12N5O13P3 [cytosol] + H2O [cytosol] + Zinc [extracellular space] -> ADP C10H12N5O10P2 [cytosol] + H+ [cytosol] + Phosphate [cytosol] + Zinc [cytosol]

755. Copper transport via ABC system, EC 3.6.3.4
   ATP C10H12N5O13P3 [cytosol] + Copper [extracellular space] + H2O [cytosol] -> ADP C10H12N5O10P2 [cytosol] + Copper [cytosol] + H+ [cytosol] + Phosphate [cytosol]

756. Copper export via ATPase, EC 3.6.3, 3.6.3.4
   ATP C10H12N5O13P3 [cytosol] + Copper [cytosol] + H2O [cytosol] -> ADP C10H12N5O10P2 [cytosol] + Copper [extracellular space] + H+ [cytosol] + Phosphate [cytosol]

757. magnesium transport via ABC system, EC 3.6.3.2
   ATP C10H12N5O13P3 [cytosol] + H2O [cytosol] + Magnesium [extracellular space] -> ADP C10H12N5O10P2 [cytosol] + H+ [cytosol] + Magnesium [cytosol] + Phosphate [cytosol]

758. magnesium transport in/out via permease (no H+)
   Magnesium [cytosol] <-> Magnesium [extracellular space]

759. nickel transport via ABC system, EC 3.6.3.24
   ATP C10H12N5O13P3 [cytosol] + H2O [cytosol] + Nickel [extracellular space] -> ADP C10H12N5O10P2 [cytosol] + H+ [cytosol] + Nickel [cytosol] + Phosphate [cytosol]

760. nickel transport in/out via permease (no H+)
   Nickel [cytosol] <-> Nickel [extracellular space]

Boundary reactions, extracellular space, enters the system: CO2; Fe2+; Iron (Fe3+); mal-L; Ammonium; O2; Phosphate; Sulfate.

Boundary reactions, extracellular space, both ways: H+; Hydrogen; H2O.

Boundary reactions, extracellular space, leaves the system: Orotate.

Subsystem: [array([], dtype='<U1')]